Shigella_0 (cgj-tang/MAMBO_MCMC_run): Inositol phosphate metabolism
Organism: Shigella flexneri 2002017
6 reactions and 4 genes.
The model file names no subsystems; reactions are grouped by the subsystem or pathway that their identifiers have in BiGG, VMH, KEGG or MetaCyc, so a group may be only a fragment of its pathway.

1. 1D myo Inositol 1 phosphate phosphohydrolase (rxn00881_c0), EC 3.1.3.25
   H2O + Inositol 1-phosphate -> Phosphate + L-Inositol  (cytosol_0)
   Genes: fig|591020.3.peg.3076

2. 1-phosphatidyl-1D-myo-inositol-3,4-bisphosphate 4-phosphohydrolase (rxn07230_c0), EC 3.1.3.66
   H2O + 1-Phosphatidyl-1D-myo-inositol 3,4-bisphosphate <-> Phosphate + H+ + 1-Phosphatidyl-1D-myo-inositol 3-phosphate  (cytosol_0)
   Genes: fig|591020.3.peg.5011

3. D-myo-Inositol-3,4-bisphosphate 4-phosphohydrolase (rxn03035_c0), EC 3.1.3.66
   H2O + Inositol 3,4-bisphosphate <-> Phosphate + 2 H+ + Inositol 3-phosphate  (cytosol_0)
   Genes: fig|591020.3.peg.5011

4. myo inositol hexakisphosphate 4 phosphohydrolase (rxn02418_c0), EC 3.1.3.26, 3.1.3.62
   H2O + Phytate <-> Phosphate + H+ + Inositol 1,2,3,5,6-pentakisphosphate  (cytosol_0)
   Genes: fig|591020.3.peg.5175

5. 1D myo Inositol 4 phosphate phosphohydrolase (rxn00882_c0), EC 3.1.3.25
   H2O + Inositol 4-phosphate -> Phosphate + L-Inositol  (cytosol_0)
   Genes: fig|591020.3.peg.3076

6. ATP:1D-myo-inositol-1,4,5-trisphosphate 3-phosphotransferase (rxn02460_c0), EC 2.7.1.127
   ATP + Ins(1,4,5)P3 <-> ADP + Inositol 1,3,4,5-tetrakisphosphate  (cytosol_0)
   Genes: fig|591020.3.peg.1057

Genes: fig|591020.3.peg.3076, fig|591020.3.peg.5011, fig|591020.3.peg.5175, fig|591020.3.peg.1057